Probable phospholipid-transporting ATPase ID (gene ATP8B2, UniProt P98198, HMDBP07299, locus 1q21.3); also called ATPase class I type 8B member 2 (part 15 of 22)

Organism: Homo sapiens

Associated metabolites:
PA(20:2(11Z,14Z)/PGJ2); PA(20:2(11Z,14Z)/TXB2); PA(20:3(5Z,11Z,14Z)-O(8,9)/10:0); PA(20:3(5Z,11Z,14Z)-O(8,9)/12:0); PA(20:3(5Z,11Z,14Z)-O(8,9)/13:0); PA(20:3(5Z,11Z,14Z)-O(8,9)/14:0); PA(20:3(5Z,11Z,14Z)-O(8,9)/14:1(9Z)); PA(20:3(5Z,11Z,14Z)-O(8,9)/15:0); PA(20:3(5Z,11Z,14Z)-O(8,9)/16:0); PA(20:3(5Z,11Z,14Z)-O(8,9)/16:1(9Z)); PA(20:3(5Z,11Z,14Z)-O(8,9)/17:0); PA(20:3(5Z,11Z,14Z)-O(8,9)/18:0); PA(20:3(5Z,11Z,14Z)-O(8,9)/18:1(11Z)); PA(20:3(5Z,11Z,14Z)-O(8,9)/18:1(9Z)); PA(20:3(5Z,11Z,14Z)-O(8,9)/18:2(9Z,11Z)); PA(20:3(5Z,11Z,14Z)-O(8,9)/18:2(9Z,12Z)); PA(20:3(5Z,11Z,14Z)-O(8,9)/18:3(6Z,9Z,12Z)); PA(20:3(5Z,11Z,14Z)-O(8,9)/18:3(9Z,12Z,15Z)); PA(20:3(5Z,11Z,14Z)-O(8,9)/18:4(6Z,9Z,12Z,15Z)); PA(20:3(5Z,11Z,14Z)-O(8,9)/19:0); PA(20:3(5Z,11Z,14Z)-O(8,9)/19:2(10Z,13Z)); PA(20:3(5Z,11Z,14Z)-O(8,9)/20:0); PA(20:3(5Z,11Z,14Z)-O(8,9)/20:1(11Z)); PA(20:3(5Z,11Z,14Z)-O(8,9)/20:2(11Z,14Z)); PA(20:3(5Z,11Z,14Z)-O(8,9)/20:3(5Z,8Z,11Z)); PA(20:3(5Z,11Z,14Z)-O(8,9)/20:3(8Z,11Z,14Z)); PA(20:3(5Z,11Z,14Z)-O(8,9)/20:4(5Z,8Z,11Z,14Z)); PA(20:3(5Z,11Z,14Z)-O(8,9)/20:4(8Z,11Z,14Z,17Z)); PA(20:3(5Z,11Z,14Z)-O(8,9)/20:5(5Z,8Z,11Z,14Z,17Z)); PA(20:3(5Z,11Z,14Z)-O(8,9)/21:0); PA(20:3(5Z,11Z,14Z)-O(8,9)/22:0); PA(20:3(5Z,11Z,14Z)-O(8,9)/22:1(13Z)); PA(20:3(5Z,11Z,14Z)-O(8,9)/22:2(13Z,16Z)); PA(20:3(5Z,11Z,14Z)-O(8,9)/22:4(7Z,10Z,13Z,16Z)); PA(20:3(5Z,11Z,14Z)-O(8,9)/22:5(4Z,7Z,10Z,13Z,16Z)); PA(20:3(5Z,11Z,14Z)-O(8,9)/22:5(7Z,10Z,13Z,16Z,19Z)); PA(20:3(5Z,11Z,14Z)-O(8,9)/22:6(4Z,7Z,10Z,13Z,16Z,19Z)); PA(20:3(5Z,11Z,14Z)-O(8,9)/24:0); PA(20:3(5Z,11Z,14Z)-O(8,9)/24:1(15Z)); PA(20:3(5Z,11Z,14Z)-O(8,9)/2:0); PA(20:3(5Z,11Z,14Z)-O(8,9)/8:0); PA(20:3(5Z,11Z,14Z)-O(8,9)/a-13:0); PA(20:3(5Z,11Z,14Z)-O(8,9)/a-15:0); PA(20:3(5Z,11Z,14Z)-O(8,9)/a-17:0); PA(20:3(5Z,11Z,14Z)-O(8,9)/a-21:0); PA(20:3(5Z,11Z,14Z)-O(8,9)/a-25:0); PA(20:3(5Z,11Z,14Z)-O(8,9)/i-12:0); PA(20:3(5Z,11Z,14Z)-O(8,9)/i-13:0); PA(20:3(5Z,11Z,14Z)-O(8,9)/i-14:0); PA(20:3(5Z,11Z,14Z)-O(8,9)/i-15:0); PA(20:3(5Z,11Z,14Z)-O(8,9)/i-16:0); PA(20:3(5Z,11Z,14Z)-O(8,9)/i-17:0); PA(20:3(5Z,11Z,14Z)-O(8,9)/i-18:0); PA(20:3(5Z,11Z,14Z)-O(8,9)/i-19:0); PA(20:3(5Z,11Z,14Z)-O(8,9)/i-20:0); PA(20:3(5Z,11Z,14Z)-O(8,9)/i-21:0); PA(20:3(5Z,11Z,14Z)-O(8,9)/i-22:0); PA(20:3(5Z,11Z,14Z)-O(8,9)/i-24:0); PA(20:3(5Z,11Z,14Z)-O(8,9)/P-16:0); PA(20:3(5Z,8Z,11Z)-O(14R,15S)/10:0); PA(20:3(5Z,8Z,11Z)-O(14R,15S)/12:0); PA(20:3(5Z,8Z,11Z)-O(14R,15S)/13:0); PA(20:3(5Z,8Z,11Z)-O(14R,15S)/14:0); PA(20:3(5Z,8Z,11Z)-O(14R,15S)/14:1(9Z)); PA(20:3(5Z,8Z,11Z)-O(14R,15S)/15:0); PA(20:3(5Z,8Z,11Z)-O(14R,15S)/16:0); PA(20:3(5Z,8Z,11Z)-O(14R,15S)/16:1(9Z)); PA(20:3(5Z,8Z,11Z)-O(14R,15S)/17:0); PA(20:3(5Z,8Z,11Z)-O(14R,15S)/18:0); PA(20:3(5Z,8Z,11Z)-O(14R,15S)/18:1(11Z)); PA(20:3(5Z,8Z,11Z)-O(14R,15S)/18:1(9Z)); PA(20:3(5Z,8Z,11Z)-O(14R,15S)/18:2(9Z,11Z)); PA(20:3(5Z,8Z,11Z)-O(14R,15S)/18:2(9Z,12Z)); PA(20:3(5Z,8Z,11Z)-O(14R,15S)/18:3(6Z,9Z,12Z)); PA(20:3(5Z,8Z,11Z)-O(14R,15S)/18:3(9Z,12Z,15Z)); PA(20:3(5Z,8Z,11Z)-O(14R,15S)/18:4(6Z,9Z,12Z,15Z)); PA(20:3(5Z,8Z,11Z)-O(14R,15S)/19:0); PA(20:3(5Z,8Z,11Z)-O(14R,15S)/19:2(10Z,13Z)); PA(20:3(5Z,8Z,11Z)-O(14R,15S)/20:0); PA(20:3(5Z,8Z,11Z)-O(14R,15S)/20:1(11Z)); PA(20:3(5Z,8Z,11Z)-O(14R,15S)/20:2(11Z,14Z)); PA(20:3(5Z,8Z,11Z)-O(14R,15S)/20:3(5Z,8Z,11Z)); PA(20:3(5Z,8Z,11Z)-O(14R,15S)/20:3(8Z,11Z,14Z)); PA(20:3(5Z,8Z,11Z)-O(14R,15S)/20:4(5Z,8Z,11Z,14Z)); PA(20:3(5Z,8Z,11Z)-O(14R,15S)/20:4(8Z,11Z,14Z,17Z)); PA(20:3(5Z,8Z,11Z)-O(14R,15S)/20:5(5Z,8Z,11Z,14Z,17Z)); PA(20:3(5Z,8Z,11Z)-O(14R,15S)/21:0); PA(20:3(5Z,8Z,11Z)-O(14R,15S)/22:0); PA(20:3(5Z,8Z,11Z)-O(14R,15S)/22:1(13Z)); PA(20:3(5Z,8Z,11Z)-O(14R,15S)/22:2(13Z,16Z)); PA(20:3(5Z,8Z,11Z)-O(14R,15S)/22:4(7Z,10Z,13Z,16Z)); PA(20:3(5Z,8Z,11Z)-O(14R,15S)/22:5(4Z,7Z,10Z,13Z,16Z)); PA(20:3(5Z,8Z,11Z)-O(14R,15S)/22:5(7Z,10Z,13Z,16Z,19Z)); PA(20:3(5Z,8Z,11Z)-O(14R,15S)/22:6(4Z,7Z,10Z,13Z,16Z,19Z)); PA(20:3(5Z,8Z,11Z)-O(14R,15S)/24:0); PA(20:3(5Z,8Z,11Z)-O(14R,15S)/24:1(15Z)); PA(20:3(5Z,8Z,11Z)-O(14R,15S)/2:0); PA(20:3(5Z,8Z,11Z)-O(14R,15S)/8:0); PA(20:3(5Z,8Z,11Z)-O(14R,15S)/a-13:0); PA(20:3(5Z,8Z,11Z)-O(14R,15S)/a-15:0); PA(20:3(5Z,8Z,11Z)-O(14R,15S)/a-17:0); PA(20:3(5Z,8Z,11Z)-O(14R,15S)/a-21:0); PA(20:3(5Z,8Z,11Z)-O(14R,15S)/a-25:0); PA(20:3(5Z,8Z,11Z)-O(14R,15S)/i-12:0); PA(20:3(5Z,8Z,11Z)-O(14R,15S)/i-13:0); PA(20:3(5Z,8Z,11Z)-O(14R,15S)/i-14:0); PA(20:3(5Z,8Z,11Z)-O(14R,15S)/i-15:0); PA(20:3(5Z,8Z,11Z)-O(14R,15S)/i-16:0); PA(20:3(5Z,8Z,11Z)-O(14R,15S)/i-17:0); PA(20:3(5Z,8Z,11Z)-O(14R,15S)/i-18:0); PA(20:3(5Z,8Z,11Z)-O(14R,15S)/i-19:0); PA(20:3(5Z,8Z,11Z)-O(14R,15S)/i-20:0); PA(20:3(5Z,8Z,11Z)-O(14R,15S)/i-21:0); PA(20:3(5Z,8Z,11Z)-O(14R,15S)/i-22:0); PA(20:3(5Z,8Z,11Z)-O(14R,15S)/i-24:0); PA(20:3(5Z,8Z,11Z)-O(14R,15S)/P-16:0); PA(20:3(5Z,8Z,11Z)/14:0); PA(20:3(5Z,8Z,11Z)/14:1(9Z)); PA(20:3(5Z,8Z,11Z)/15:0); PA(20:3(5Z,8Z,11Z)/16:0); PA(20:3(5Z,8Z,11Z)/16:1(9Z)); PA(20:3(5Z,8Z,11Z)/18:0); PA(20:3(5Z,8Z,11Z)/18:1(11Z)); PA(20:3(5Z,8Z,11Z)/18:1(12Z)-2OH(9,10)); PA(20:3(5Z,8Z,11Z)/18:1(12Z)-O(9S,10R)); PA(20:3(5Z,8Z,11Z)/18:1(9Z)); PA(20:3(5Z,8Z,11Z)/18:1(9Z)-O(12,13)); PA(20:3(5Z,8Z,11Z)/18:2(10E,12Z)+=O(9)); PA(20:3(5Z,8Z,11Z)/18:2(9Z,11E)+=O(13)); PA(20:3(5Z,8Z,11Z)/18:2(9Z,12Z)); PA(20:3(5Z,8Z,11Z)/18:3(10,12,15)-OH(9)); PA(20:3(5Z,8Z,11Z)/18:3(6Z,9Z,12Z)); PA(20:3(5Z,8Z,11Z)/18:3(9,11,15)-OH(13)); PA(20:3(5Z,8Z,11Z)/18:3(9Z,12Z,15Z)); PA(20:3(5Z,8Z,11Z)/18:4(6Z,9Z,12Z,15Z)); PA(20:3(5Z,8Z,11Z)/20:0); PA(20:3(5Z,8Z,11Z)/20:1(11Z)); PA(20:3(5Z,8Z,11Z)/20:2(11Z,14Z)); PA(20:3(5Z,8Z,11Z)/20:3(5Z,11Z,14Z)-O(8,9)); PA(20:3(5Z,8Z,11Z)/20:3(5Z,8Z,11Z)); PA(20:3(5Z,8Z,11Z)/20:3(5Z,8Z,11Z)-O(14R,15S)); PA(20:3(5Z,8Z,11Z)/20:3(5Z,8Z,14Z)-O(11S,12R)); PA(20:3(5Z,8Z,11Z)/20:3(6,8,11)-OH(5)); PA(20:3(5Z,8Z,11Z)/20:3(8Z,11Z,14Z)); PA(20:3(5Z,8Z,11Z)/20:3(8Z,11Z,14Z)-2OH(5,6)); PA(20:3(5Z,8Z,11Z)/20:3(8Z,11Z,14Z)-O(5,6)); PA(20:3(5Z,8Z,11Z)/20:4(5E,8Z,12Z,14Z)-OH(11R)); PA(20:3(5Z,8Z,11Z)/20:4(5Z,7E,11Z,14Z)-OH(9)); PA(20:3(5Z,8Z,11Z)/20:4(5Z,8Z,10E,14Z)-OH(12S)); PA(20:3(5Z,8Z,11Z)/20:4(5Z,8Z,11Z,13E)+=O(15)); PA(20:3(5Z,8Z,11Z)/20:4(5Z,8Z,11Z,13E)-OH(15S)); PA(20:3(5Z,8Z,11Z)/20:4(5Z,8Z,11Z,14Z)); PA(20:3(5Z,8Z,11Z)/20:4(5Z,8Z,11Z,14Z)-OH(16R)); PA(20:3(5Z,8Z,11Z)/20:4(5Z,8Z,11Z,14Z)-OH(17)); PA(20:3(5Z,8Z,11Z)/20:4(5Z,8Z,11Z,14Z)-OH(18R)); PA(20:3(5Z,8Z,11Z)/20:4(5Z,8Z,11Z,14Z)-OH(19S)); PA(20:3(5Z,8Z,11Z)/20:4(5Z,8Z,11Z,14Z)-OH(20)); PA(20:3(5Z,8Z,11Z)/20:4(6E,8Z,11Z,13E)-2OH(5S,15S)); PA(20:3(5Z,8Z,11Z)/20:4(6E,8Z,11Z,14Z)+=O(5)); PA(20:3(5Z,8Z,11Z)/20:4(6E,8Z,11Z,14Z)-OH(5S)); PA(20:3(5Z,8Z,11Z)/20:4(6Z,8E,10E,14Z)-2OH(5S,12R)); PA(20:3(5Z,8Z,11Z)/20:4(7E,9E,11Z,13E)-3OH(5S,6R,15S)); PA(20:3(5Z,8Z,11Z)/20:4(8Z,11Z,14Z,17Z)); PA(20:3(5Z,8Z,11Z)/20:4(8Z,11Z,14Z,17Z)-2OH(5S,6R)); PA(20:3(5Z,8Z,11Z)/20:5(5Z,8Z,10E,14Z,17Z)-OH(12)); PA(20:3(5Z,8Z,11Z)/20:5(5Z,8Z,11Z,14Z,16E)-OH(18)); PA(20:3(5Z,8Z,11Z)/20:5(5Z,8Z,11Z,14Z,16E)-OH(18R)); PA(20:3(5Z,8Z,11Z)/20:5(5Z,8Z,11Z,14Z,17Z)); PA(20:3(5Z,8Z,11Z)/20:5(6E,8Z,11Z,14Z,17Z)-OH(5)); PA(20:3(5Z,8Z,11Z)/20:5(7Z,9Z,11E,13E,17Z)-3OH(5,6,15)); PA(20:3(5Z,8Z,11Z)/22:0); PA(20:3(5Z,8Z,11Z)/22:1(13Z)); PA(20:3(5Z,8Z,11Z)/22:2(13Z,16Z)); PA(20:3(5Z,8Z,11Z)/22:4(7Z,10Z,13Z,16Z)); PA(20:3(5Z,8Z,11Z)/22:5(4Z,7Z,10Z,13Z,16Z)); PA(20:3(5Z,8Z,11Z)/22:5(4Z,7Z,10Z,13Z,19Z)-O(16,17)); PA(20:3(5Z,8Z,11Z)/22:5(7Z,10Z,13Z,16Z,19Z)); PA(20:3(5Z,8Z,11Z)/22:6(4Z,7Z,10Z,12E,16Z,19Z)-OH(14)); PA(20:3(5Z,8Z,11Z)/22:6(4Z,7Z,10Z,13E,15E,19Z)-OH(17)); PA(20:3(5Z,8Z,11Z)/22:6(4Z,7Z,10Z,13Z,16Z,19Z)); PA(20:3(5Z,8Z,11Z)/22:6(4Z,7Z,11E,13Z,15E,19Z)-2OH(10S,17)); PA(20:3(5Z,8Z,11Z)/22:6(4Z,8Z,10Z,13Z,16Z,19Z)-OH(7)); PA(20:3(5Z,8Z,11Z)/22:6(5Z,7Z,10Z,13Z,16Z,19Z)-OH(4)); PA(20:3(5Z,8Z,11Z)/22:6(5Z,8E,10Z,13Z,15E,19Z)-2OH(7S, 17S)); PA(20:3(5Z,8Z,11Z)/24:0); PA(20:3(5Z,8Z,11Z)/24:1(15Z)); PA(20:3(5Z,8Z,11Z)/5-iso PGF2VI); PA(20:3(5Z,8Z,11Z)/6 keto-PGF1alpha); PA(20:3(5Z,8Z,11Z)/LTE4); PA(20:3(5Z,8Z,11Z)/PGD1); PA(20:3(5Z,8Z,11Z)/PGD2); PA(20:3(5Z,8Z,11Z)/PGE1); PA(20:3(5Z,8Z,11Z)/PGE2); PA(20:3(5Z,8Z,11Z)/PGF1alpha); PA(20:3(5Z,8Z,11Z)/PGF2alpha); PA(20:3(5Z,8Z,11Z)/PGJ2); PA(20:3(5Z,8Z,11Z)/TXB2); PA(20:3(5Z,8Z,14Z)-O(11S,12R)/10:0); PA(20:3(5Z,8Z,14Z)-O(11S,12R)/12:0); PA(20:3(5Z,8Z,14Z)-O(11S,12R)/13:0); PA(20:3(5Z,8Z,14Z)-O(11S,12R)/14:0); PA(20:3(5Z,8Z,14Z)-O(11S,12R)/14:1(9Z)); PA(20:3(5Z,8Z,14Z)-O(11S,12R)/15:0); PA(20:3(5Z,8Z,14Z)-O(11S,12R)/16:0); PA(20:3(5Z,8Z,14Z)-O(11S,12R)/16:1(9Z)); PA(20:3(5Z,8Z,14Z)-O(11S,12R)/17:0); PA(20:3(5Z,8Z,14Z)-O(11S,12R)/18:0); PA(20:3(5Z,8Z,14Z)-O(11S,12R)/18:1(11Z)); PA(20:3(5Z,8Z,14Z)-O(11S,12R)/18:1(9Z)); PA(20:3(5Z,8Z,14Z)-O(11S,12R)/18:2(9Z,11Z)); PA(20:3(5Z,8Z,14Z)-O(11S,12R)/18:2(9Z,12Z)); PA(20:3(5Z,8Z,14Z)-O(11S,12R)/18:3(6Z,9Z,12Z)); PA(20:3(5Z,8Z,14Z)-O(11S,12R)/18:3(9Z,12Z,15Z)); PA(20:3(5Z,8Z,14Z)-O(11S,12R)/18:4(6Z,9Z,12Z,15Z)); PA(20:3(5Z,8Z,14Z)-O(11S,12R)/19:0); PA(20:3(5Z,8Z,14Z)-O(11S,12R)/19:2(10Z,13Z)); PA(20:3(5Z,8Z,14Z)-O(11S,12R)/20:0); PA(20:3(5Z,8Z,14Z)-O(11S,12R)/20:1(11Z)); PA(20:3(5Z,8Z,14Z)-O(11S,12R)/20:2(11Z,14Z)); PA(20:3(5Z,8Z,14Z)-O(11S,12R)/20:3(5Z,8Z,11Z)); PA(20:3(5Z,8Z,14Z)-O(11S,12R)/20:3(8Z,11Z,14Z)); PA(20:3(5Z,8Z,14Z)-O(11S,12R)/20:4(5Z,8Z,11Z,14Z)); PA(20:3(5Z,8Z,14Z)-O(11S,12R)/20:4(8Z,11Z,14Z,17Z)); PA(20:3(5Z,8Z,14Z)-O(11S,12R)/20:5(5Z,8Z,11Z,14Z,17Z)); PA(20:3(5Z,8Z,14Z)-O(11S,12R)/21:0); PA(20:3(5Z,8Z,14Z)-O(11S,12R)/22:0); PA(20:3(5Z,8Z,14Z)-O(11S,12R)/22:1(13Z)); PA(20:3(5Z,8Z,14Z)-O(11S,12R)/22:2(13Z,16Z)); PA(20:3(5Z,8Z,14Z)-O(11S,12R)/22:4(7Z,10Z,13Z,16Z)); PA(20:3(5Z,8Z,14Z)-O(11S,12R)/22:5(4Z,7Z,10Z,13Z,16Z)); PA(20:3(5Z,8Z,14Z)-O(11S,12R)/22:5(7Z,10Z,13Z,16Z,19Z)); PA(20:3(5Z,8Z,14Z)-O(11S,12R)/22:6(4Z,7Z,10Z,13Z,16Z,19Z)); PA(20:3(5Z,8Z,14Z)-O(11S,12R)/24:0); PA(20:3(5Z,8Z,14Z)-O(11S,12R)/24:1(15Z)); PA(20:3(5Z,8Z,14Z)-O(11S,12R)/2:0); PA(20:3(5Z,8Z,14Z)-O(11S,12R)/8:0); PA(20:3(5Z,8Z,14Z)-O(11S,12R)/a-13:0); PA(20:3(5Z,8Z,14Z)-O(11S,12R)/a-15:0); PA(20:3(5Z,8Z,14Z)-O(11S,12R)/a-17:0); PA(20:3(5Z,8Z,14Z)-O(11S,12R)/a-21:0); PA(20:3(5Z,8Z,14Z)-O(11S,12R)/a-25:0); PA(20:3(5Z,8Z,14Z)-O(11S,12R)/i-12:0); PA(20:3(5Z,8Z,14Z)-O(11S,12R)/i-13:0); PA(20:3(5Z,8Z,14Z)-O(11S,12R)/i-14:0); PA(20:3(5Z,8Z,14Z)-O(11S,12R)/i-15:0); PA(20:3(5Z,8Z,14Z)-O(11S,12R)/i-16:0); PA(20:3(5Z,8Z,14Z)-O(11S,12R)/i-17:0); PA(20:3(5Z,8Z,14Z)-O(11S,12R)/i-18:0); PA(20:3(5Z,8Z,14Z)-O(11S,12R)/i-19:0); PA(20:3(5Z,8Z,14Z)-O(11S,12R)/i-20:0); PA(20:3(5Z,8Z,14Z)-O(11S,12R)/i-21:0); PA(20:3(5Z,8Z,14Z)-O(11S,12R)/i-22:0); PA(20:3(5Z,8Z,14Z)-O(11S,12R)/i-24:0); PA(20:3(5Z,8Z,14Z)-O(11S,12R)/P-16:0); PA(20:3(6,8,11)-OH(5)/10:0); PA(20:3(6,8,11)-OH(5)/12:0); PA(20:3(6,8,11)-OH(5)/13:0); PA(20:3(6,8,11)-OH(5)/14:0); PA(20:3(6,8,11)-OH(5)/14:1(9Z)); PA(20:3(6,8,11)-OH(5)/15:0); PA(20:3(6,8,11)-OH(5)/16:0); PA(20:3(6,8,11)-OH(5)/16:1(9Z)); PA(20:3(6,8,11)-OH(5)/17:0); PA(20:3(6,8,11)-OH(5)/18:0); PA(20:3(6,8,11)-OH(5)/18:1(11Z)); PA(20:3(6,8,11)-OH(5)/18:1(9Z)); PA(20:3(6,8,11)-OH(5)/18:2(9Z,11Z)); PA(20:3(6,8,11)-OH(5)/18:2(9Z,12Z)); PA(20:3(6,8,11)-OH(5)/18:3(6Z,9Z,12Z)); PA(20:3(6,8,11)-OH(5)/18:3(9Z,12Z,15Z)); PA(20:3(6,8,11)-OH(5)/18:4(6Z,9Z,12Z,15Z)); PA(20:3(6,8,11)-OH(5)/19:0); PA(20:3(6,8,11)-OH(5)/19:2(10Z,13Z)); PA(20:3(6,8,11)-OH(5)/20:0); PA(20:3(6,8,11)-OH(5)/20:1(11Z)); PA(20:3(6,8,11)-OH(5)/20:2(11Z,14Z)); PA(20:3(6,8,11)-OH(5)/20:3(5Z,8Z,11Z)); PA(20:3(6,8,11)-OH(5)/20:3(8Z,11Z,14Z)); PA(20:3(6,8,11)-OH(5)/20:4(5Z,8Z,11Z,14Z)); PA(20:3(6,8,11)-OH(5)/20:4(8Z,11Z,14Z,17Z)); PA(20:3(6,8,11)-OH(5)/20:5(5Z,8Z,11Z,14Z,17Z)); PA(20:3(6,8,11)-OH(5)/21:0); PA(20:3(6,8,11)-OH(5)/22:0); PA(20:3(6,8,11)-OH(5)/22:1(13Z)); PA(20:3(6,8,11)-OH(5)/22:2(13Z,16Z)); PA(20:3(6,8,11)-OH(5)/22:4(7Z,10Z,13Z,16Z)); PA(20:3(6,8,11)-OH(5)/22:5(4Z,7Z,10Z,13Z,16Z)); PA(20:3(6,8,11)-OH(5)/22:5(7Z,10Z,13Z,16Z,19Z)); PA(20:3(6,8,11)-OH(5)/22:6(4Z,7Z,10Z,13Z,16Z,19Z)); PA(20:3(6,8,11)-OH(5)/24:0); PA(20:3(6,8,11)-OH(5)/24:1(15Z)); PA(20:3(6,8,11)-OH(5)/2:0); PA(20:3(6,8,11)-OH(5)/8:0); PA(20:3(6,8,11)-OH(5)/a-13:0); PA(20:3(6,8,11)-OH(5)/a-15:0); PA(20:3(6,8,11)-OH(5)/a-17:0); PA(20:3(6,8,11)-OH(5)/a-21:0); PA(20:3(6,8,11)-OH(5)/a-25:0); PA(20:3(6,8,11)-OH(5)/i-12:0); PA(20:3(6,8,11)-OH(5)/i-13:0); PA(20:3(6,8,11)-OH(5)/i-14:0); PA(20:3(6,8,11)-OH(5)/i-15:0); PA(20:3(6,8,11)-OH(5)/i-16:0); PA(20:3(6,8,11)-OH(5)/i-17:0); PA(20:3(6,8,11)-OH(5)/i-18:0); PA(20:3(6,8,11)-OH(5)/i-19:0); PA(20:3(6,8,11)-OH(5)/i-20:0); PA(20:3(6,8,11)-OH(5)/i-21:0); PA(20:3(6,8,11)-OH(5)/i-22:0); PA(20:3(6,8,11)-OH(5)/i-24:0); PA(20:3(6,8,11)-OH(5)/P-16:0); PA(20:3(8Z,11Z,14Z)-2OH(5,6)/10:0); PA(20:3(8Z,11Z,14Z)-2OH(5,6)/12:0); PA(20:3(8Z,11Z,14Z)-2OH(5,6)/13:0); PA(20:3(8Z,11Z,14Z)-2OH(5,6)/14:0); PA(20:3(8Z,11Z,14Z)-2OH(5,6)/14:1(9Z)); PA(20:3(8Z,11Z,14Z)-2OH(5,6)/15:0); PA(20:3(8Z,11Z,14Z)-2OH(5,6)/16:0); PA(20:3(8Z,11Z,14Z)-2OH(5,6)/16:1(9Z)); PA(20:3(8Z,11Z,14Z)-2OH(5,6)/17:0); PA(20:3(8Z,11Z,14Z)-2OH(5,6)/18:0); PA(20:3(8Z,11Z,14Z)-2OH(5,6)/18:1(11Z)); PA(20:3(8Z,11Z,14Z)-2OH(5,6)/18:1(9Z)); PA(20:3(8Z,11Z,14Z)-2OH(5,6)/18:2(9Z,11Z)); PA(20:3(8Z,11Z,14Z)-2OH(5,6)/18:2(9Z,12Z)); PA(20:3(8Z,11Z,14Z)-2OH(5,6)/18:3(6Z,9Z,12Z)); PA(20:3(8Z,11Z,14Z)-2OH(5,6)/18:3(9Z,12Z,15Z)); PA(20:3(8Z,11Z,14Z)-2OH(5,6)/18:4(6Z,9Z,12Z,15Z)); PA(20:3(8Z,11Z,14Z)-2OH(5,6)/19:0); PA(20:3(8Z,11Z,14Z)-2OH(5,6)/19:2(10Z,13Z)); PA(20:3(8Z,11Z,14Z)-2OH(5,6)/20:0); PA(20:3(8Z,11Z,14Z)-2OH(5,6)/20:1(11Z)); PA(20:3(8Z,11Z,14Z)-2OH(5,6)/20:2(11Z,14Z)); PA(20:3(8Z,11Z,14Z)-2OH(5,6)/20:3(5Z,8Z,11Z)); PA(20:3(8Z,11Z,14Z)-2OH(5,6)/20:3(8Z,11Z,14Z)); PA(20:3(8Z,11Z,14Z)-2OH(5,6)/20:4(5Z,8Z,11Z,14Z)); PA(20:3(8Z,11Z,14Z)-2OH(5,6)/20:4(8Z,11Z,14Z,17Z)); PA(20:3(8Z,11Z,14Z)-2OH(5,6)/20:5(5Z,8Z,11Z,14Z,17Z)); PA(20:3(8Z,11Z,14Z)-2OH(5,6)/21:0); PA(20:3(8Z,11Z,14Z)-2OH(5,6)/22:0); PA(20:3(8Z,11Z,14Z)-2OH(5,6)/22:1(13Z)); PA(20:3(8Z,11Z,14Z)-2OH(5,6)/22:2(13Z,16Z)); PA(20:3(8Z,11Z,14Z)-2OH(5,6)/22:4(7Z,10Z,13Z,16Z)); PA(20:3(8Z,11Z,14Z)-2OH(5,6)/22:5(4Z,7Z,10Z,13Z,16Z)); PA(20:3(8Z,11Z,14Z)-2OH(5,6)/22:5(7Z,10Z,13Z,16Z,19Z)); PA(20:3(8Z,11Z,14Z)-2OH(5,6)/22:6(4Z,7Z,10Z,13Z,16Z,19Z)); PA(20:3(8Z,11Z,14Z)-2OH(5,6)/24:0); PA(20:3(8Z,11Z,14Z)-2OH(5,6)/24:1(15Z)); PA(20:3(8Z,11Z,14Z)-2OH(5,6)/2:0); PA(20:3(8Z,11Z,14Z)-2OH(5,6)/8:0); PA(20:3(8Z,11Z,14Z)-2OH(5,6)/a-13:0); PA(20:3(8Z,11Z,14Z)-2OH(5,6)/a-15:0); PA(20:3(8Z,11Z,14Z)-2OH(5,6)/a-17:0); PA(20:3(8Z,11Z,14Z)-2OH(5,6)/a-21:0); PA(20:3(8Z,11Z,14Z)-2OH(5,6)/a-25:0); PA(20:3(8Z,11Z,14Z)-2OH(5,6)/i-12:0); PA(20:3(8Z,11Z,14Z)-2OH(5,6)/i-13:0); PA(20:3(8Z,11Z,14Z)-2OH(5,6)/i-14:0); PA(20:3(8Z,11Z,14Z)-2OH(5,6)/i-15:0); PA(20:3(8Z,11Z,14Z)-2OH(5,6)/i-16:0); PA(20:3(8Z,11Z,14Z)-2OH(5,6)/i-17:0); PA(20:3(8Z,11Z,14Z)-2OH(5,6)/i-18:0); PA(20:3(8Z,11Z,14Z)-2OH(5,6)/i-19:0); PA(20:3(8Z,11Z,14Z)-2OH(5,6)/i-20:0); PA(20:3(8Z,11Z,14Z)-2OH(5,6)/i-21:0); PA(20:3(8Z,11Z,14Z)-2OH(5,6)/i-22:0); PA(20:3(8Z,11Z,14Z)-2OH(5,6)/i-24:0); PA(20:3(8Z,11Z,14Z)-2OH(5,6)/P-16:0); PA(20:3(8Z,11Z,14Z)-O(5,6)/10:0); PA(20:3(8Z,11Z,14Z)-O(5,6)/12:0); PA(20:3(8Z,11Z,14Z)-O(5,6)/13:0); PA(20:3(8Z,11Z,14Z)-O(5,6)/14:0); PA(20:3(8Z,11Z,14Z)-O(5,6)/14:1(9Z)); PA(20:3(8Z,11Z,14Z)-O(5,6)/15:0); PA(20:3(8Z,11Z,14Z)-O(5,6)/16:0); PA(20:3(8Z,11Z,14Z)-O(5,6)/16:1(9Z)); PA(20:3(8Z,11Z,14Z)-O(5,6)/17:0); PA(20:3(8Z,11Z,14Z)-O(5,6)/18:0); PA(20:3(8Z,11Z,14Z)-O(5,6)/18:1(11Z)); PA(20:3(8Z,11Z,14Z)-O(5,6)/18:1(9Z)); PA(20:3(8Z,11Z,14Z)-O(5,6)/18:2(9Z,11Z)); PA(20:3(8Z,11Z,14Z)-O(5,6)/18:2(9Z,12Z)); PA(20:3(8Z,11Z,14Z)-O(5,6)/18:3(6Z,9Z,12Z)); PA(20:3(8Z,11Z,14Z)-O(5,6)/18:3(9Z,12Z,15Z)); PA(20:3(8Z,11Z,14Z)-O(5,6)/18:4(6Z,9Z,12Z,15Z)); PA(20:3(8Z,11Z,14Z)-O(5,6)/19:0); PA(20:3(8Z,11Z,14Z)-O(5,6)/19:2(10Z,13Z)); PA(20:3(8Z,11Z,14Z)-O(5,6)/20:0); PA(20:3(8Z,11Z,14Z)-O(5,6)/20:1(11Z)); PA(20:3(8Z,11Z,14Z)-O(5,6)/20:2(11Z,14Z)); PA(20:3(8Z,11Z,14Z)-O(5,6)/20:3(5Z,8Z,11Z)); PA(20:3(8Z,11Z,14Z)-O(5,6)/20:3(8Z,11Z,14Z)); PA(20:3(8Z,11Z,14Z)-O(5,6)/20:4(5Z,8Z,11Z,14Z)); PA(20:3(8Z,11Z,14Z)-O(5,6)/20:4(8Z,11Z,14Z,17Z)); PA(20:3(8Z,11Z,14Z)-O(5,6)/20:5(5Z,8Z,11Z,14Z,17Z)); PA(20:3(8Z,11Z,14Z)-O(5,6)/21:0); PA(20:3(8Z,11Z,14Z)-O(5,6)/22:0); PA(20:3(8Z,11Z,14Z)-O(5,6)/22:1(13Z)); PA(20:3(8Z,11Z,14Z)-O(5,6)/22:2(13Z,16Z)); PA(20:3(8Z,11Z,14Z)-O(5,6)/22:4(7Z,10Z,13Z,16Z)); PA(20:3(8Z,11Z,14Z)-O(5,6)/22:5(4Z,7Z,10Z,13Z,16Z)); PA(20:3(8Z,11Z,14Z)-O(5,6)/22:5(7Z,10Z,13Z,16Z,19Z)); PA(20:3(8Z,11Z,14Z)-O(5,6)/22:6(4Z,7Z,10Z,13Z,16Z,19Z)); PA(20:3(8Z,11Z,14Z)-O(5,6)/24:0); PA(20:3(8Z,11Z,14Z)-O(5,6)/24:1(15Z)); PA(20:3(8Z,11Z,14Z)-O(5,6)/2:0); PA(20:3(8Z,11Z,14Z)-O(5,6)/8:0); PA(20:3(8Z,11Z,14Z)-O(5,6)/a-13:0); PA(20:3(8Z,11Z,14Z)-O(5,6)/a-15:0); PA(20:3(8Z,11Z,14Z)-O(5,6)/a-17:0); PA(20:3(8Z,11Z,14Z)-O(5,6)/a-21:0); PA(20:3(8Z,11Z,14Z)-O(5,6)/a-25:0); PA(20:3(8Z,11Z,14Z)-O(5,6)/i-12:0); PA(20:3(8Z,11Z,14Z)-O(5,6)/i-13:0); PA(20:3(8Z,11Z,14Z)-O(5,6)/i-14:0); PA(20:3(8Z,11Z,14Z)-O(5,6)/i-15:0); PA(20:3(8Z,11Z,14Z)-O(5,6)/i-16:0); PA(20:3(8Z,11Z,14Z)-O(5,6)/i-17:0); PA(20:3(8Z,11Z,14Z)-O(5,6)/i-18:0); PA(20:3(8Z,11Z,14Z)-O(5,6)/i-19:0); PA(20:3(8Z,11Z,14Z)-O(5,6)/i-20:0); PA(20:3(8Z,11Z,14Z)-O(5,6)/i-21:0); PA(20:3(8Z,11Z,14Z)-O(5,6)/i-22:0); PA(20:3(8Z,11Z,14Z)-O(5,6)/i-24:0); PA(20:3(8Z,11Z,14Z)-O(5,6)/P-16:0); PA(20:3(8Z,11Z,14Z)/14:0); PA(20:3(8Z,11Z,14Z)/14:1(9Z)); PA(20:3(8Z,11Z,14Z)/15:0); PA(20:3(8Z,11Z,14Z)/16:0); PA(20:3(8Z,11Z,14Z)/16:1(9Z)); PA(20:3(8Z,11Z,14Z)/18:0); PA(20:3(8Z,11Z,14Z)/18:1(11Z)); PA(20:3(8Z,11Z,14Z)/18:1(12Z)-2OH(9,10)); PA(20:3(8Z,11Z,14Z)/18:1(12Z)-O(9S,10R)); PA(20:3(8Z,11Z,14Z)/18:1(9Z)); PA(20:3(8Z,11Z,14Z)/18:1(9Z)-O(12,13)); PA(20:3(8Z,11Z,14Z)/18:2(10E,12Z)+=O(9)); PA(20:3(8Z,11Z,14Z)/18:2(9Z,11E)+=O(13)); PA(20:3(8Z,11Z,14Z)/18:2(9Z,12Z)); PA(20:3(8Z,11Z,14Z)/18:3(10,12,15)-OH(9)); PA(20:3(8Z,11Z,14Z)/18:3(6Z,9Z,12Z)); PA(20:3(8Z,11Z,14Z)/18:3(9,11,15)-OH(13)); PA(20:3(8Z,11Z,14Z)/18:3(9Z,12Z,15Z)); PA(20:3(8Z,11Z,14Z)/18:4(6Z,9Z,12Z,15Z)); PA(20:3(8Z,11Z,14Z)/20:0); PA(20:3(8Z,11Z,14Z)/20:1(11Z)); PA(20:3(8Z,11Z,14Z)/20:2(11Z,14Z)); PA(20:3(8Z,11Z,14Z)/20:3(5Z,11Z,14Z)-O(8,9)); PA(20:3(8Z,11Z,14Z)/20:3(5Z,8Z,11Z)); PA(20:3(8Z,11Z,14Z)/20:3(5Z,8Z,11Z)-O(14R,15S)); PA(20:3(8Z,11Z,14Z)/20:3(5Z,8Z,14Z)-O(11S,12R)); PA(20:3(8Z,11Z,14Z)/20:3(6,8,11)-OH(5)); PA(20:3(8Z,11Z,14Z)/20:3(8Z,11Z,14Z)); PA(20:3(8Z,11Z,14Z)/20:3(8Z,11Z,14Z)-2OH(5,6)); PA(20:3(8Z,11Z,14Z)/20:3(8Z,11Z,14Z)-O(5,6)); PA(20:3(8Z,11Z,14Z)/20:4(5E,8Z,12Z,14Z)-OH(11R)); PA(20:3(8Z,11Z,14Z)/20:4(5Z,7E,11Z,14Z)-OH(9)); PA(20:3(8Z,11Z,14Z)/20:4(5Z,8Z,10E,14Z)-OH(12S)); PA(20:3(8Z,11Z,14Z)/20:4(5Z,8Z,11Z,13E)+=O(15)); PA(20:3(8Z,11Z,14Z)/20:4(5Z,8Z,11Z,13E)-OH(15S)); PA(20:3(8Z,11Z,14Z)/20:4(5Z,8Z,11Z,14Z)); PA(20:3(8Z,11Z,14Z)/20:4(5Z,8Z,11Z,14Z)-OH(16R)); PA(20:3(8Z,11Z,14Z)/20:4(5Z,8Z,11Z,14Z)-OH(17)); PA(20:3(8Z,11Z,14Z)/20:4(5Z,8Z,11Z,14Z)-OH(18R)); PA(20:3(8Z,11Z,14Z)/20:4(5Z,8Z,11Z,14Z)-OH(19S)); PA(20:3(8Z,11Z,14Z)/20:4(5Z,8Z,11Z,14Z)-OH(20)); PA(20:3(8Z,11Z,14Z)/20:4(6E,8Z,11Z,13E)-2OH(5S,15S)); PA(20:3(8Z,11Z,14Z)/20:4(6E,8Z,11Z,14Z)+=O(5)); PA(20:3(8Z,11Z,14Z)/20:4(6E,8Z,11Z,14Z)-OH(5S)); PA(20:3(8Z,11Z,14Z)/20:4(6Z,8E,10E,14Z)-2OH(5S,12R)); PA(20:3(8Z,11Z,14Z)/20:4(7E,9E,11Z,13E)-3OH(5S,6R,15S)); PA(20:3(8Z,11Z,14Z)/20:4(8Z,11Z,14Z,17Z)); PA(20:3(8Z,11Z,14Z)/20:4(8Z,11Z,14Z,17Z)-2OH(5S,6R)); PA(20:3(8Z,11Z,14Z)/20:5(5Z,8Z,10E,14Z,17Z)-OH(12)); PA(20:3(8Z,11Z,14Z)/20:5(5Z,8Z,11Z,14Z,16E)-OH(18)); PA(20:3(8Z,11Z,14Z)/20:5(5Z,8Z,11Z,14Z,16E)-OH(18R)); PA(20:3(8Z,11Z,14Z)/20:5(5Z,8Z,11Z,14Z,17Z)); PA(20:3(8Z,11Z,14Z)/20:5(6E,8Z,11Z,14Z,17Z)-OH(5)); PA(20:3(8Z,11Z,14Z)/20:5(7Z,9Z,11E,13E,17Z)-3OH(5,6,15)); PA(20:3(8Z,11Z,14Z)/22:0); PA(20:3(8Z,11Z,14Z)/22:1(13Z)); PA(20:3(8Z,11Z,14Z)/22:2(13Z,16Z)); PA(20:3(8Z,11Z,14Z)/22:4(7Z,10Z,13Z,16Z)); PA(20:3(8Z,11Z,14Z)/22:5(4Z,7Z,10Z,13Z,16Z)); PA(20:3(8Z,11Z,14Z)/22:5(4Z,7Z,10Z,13Z,19Z)-O(16,17)); PA(20:3(8Z,11Z,14Z)/22:5(7Z,10Z,13Z,16Z,19Z)); PA(20:3(8Z,11Z,14Z)/22:6(4Z,7Z,10Z,12E,16Z,19Z)-OH(14)); PA(20:3(8Z,11Z,14Z)/22:6(4Z,7Z,10Z,13E,15E,19Z)-OH(17)); PA(20:3(8Z,11Z,14Z)/22:6(4Z,7Z,10Z,13Z,16Z,19Z)); PA(20:3(8Z,11Z,14Z)/22:6(4Z,7Z,11E,13Z,15E,19Z)-2OH(10S,17)); PA(20:3(8Z,11Z,14Z)/22:6(4Z,8Z,10Z,13Z,16Z,19Z)-OH(7)); PA(20:3(8Z,11Z,14Z)/22:6(5Z,7Z,10Z,13Z,16Z,19Z)-OH(4)); PA(20:3(8Z,11Z,14Z)/22:6(5Z,8E,10Z,13Z,15E,19Z)-2OH(7S, 17S)); PA(20:3(8Z,11Z,14Z)/24:0); PA(20:3(8Z,11Z,14Z)/24:1(15Z)); PA(20:3(8Z,11Z,14Z)/5-iso PGF2VI); PA(20:3(8Z,11Z,14Z)/6 keto-PGF1alpha); PA(20:3(8Z,11Z,14Z)/LTE4); PA(20:3(8Z,11Z,14Z)/PGD1); PA(20:3(8Z,11Z,14Z)/PGD2); PA(20:3(8Z,11Z,14Z)/PGE1); PA(20:3(8Z,11Z,14Z)/PGE2); PA(20:3(8Z,11Z,14Z)/PGF1alpha); PA(20:3(8Z,11Z,14Z)/PGF2alpha); PA(20:3(8Z,11Z,14Z)/PGJ2); PA(20:3(8Z,11Z,14Z)/TXB2); PA(20:4(5E,8Z,12Z,14Z)-OH(11R)/10:0); PA(20:4(5E,8Z,12Z,14Z)-OH(11R)/12:0); PA(20:4(5E,8Z,12Z,14Z)-OH(11R)/13:0); PA(20:4(5E,8Z,12Z,14Z)-OH(11R)/14:0); PA(20:4(5E,8Z,12Z,14Z)-OH(11R)/14:1(9Z)); PA(20:4(5E,8Z,12Z,14Z)-OH(11R)/15:0); PA(20:4(5E,8Z,12Z,14Z)-OH(11R)/16:0); PA(20:4(5E,8Z,12Z,14Z)-OH(11R)/16:1(9Z)); PA(20:4(5E,8Z,12Z,14Z)-OH(11R)/17:0); PA(20:4(5E,8Z,12Z,14Z)-OH(11R)/18:0); PA(20:4(5E,8Z,12Z,14Z)-OH(11R)/18:1(11Z)); PA(20:4(5E,8Z,12Z,14Z)-OH(11R)/18:1(9Z)); PA(20:4(5E,8Z,12Z,14Z)-OH(11R)/18:2(9Z,11Z)); PA(20:4(5E,8Z,12Z,14Z)-OH(11R)/18:2(9Z,12Z)); PA(20:4(5E,8Z,12Z,14Z)-OH(11R)/18:3(6Z,9Z,12Z)); PA(20:4(5E,8Z,12Z,14Z)-OH(11R)/18:3(9Z,12Z,15Z)); PA(20:4(5E,8Z,12Z,14Z)-OH(11R)/18:4(6Z,9Z,12Z,15Z)); PA(20:4(5E,8Z,12Z,14Z)-OH(11R)/19:0); PA(20:4(5E,8Z,12Z,14Z)-OH(11R)/19:2(10Z,13Z)); PA(20:4(5E,8Z,12Z,14Z)-OH(11R)/20:0); PA(20:4(5E,8Z,12Z,14Z)-OH(11R)/20:1(11Z)); PA(20:4(5E,8Z,12Z,14Z)-OH(11R)/20:2(11Z,14Z)); PA(20:4(5E,8Z,12Z,14Z)-OH(11R)/20:3(5Z,8Z,11Z)); PA(20:4(5E,8Z,12Z,14Z)-OH(11R)/20:3(8Z,11Z,14Z)); PA(20:4(5E,8Z,12Z,14Z)-OH(11R)/20:4(5Z,8Z,11Z,14Z)); PA(20:4(5E,8Z,12Z,14Z)-OH(11R)/20:4(8Z,11Z,14Z,17Z)); PA(20:4(5E,8Z,12Z,14Z)-OH(11R)/20:5(5Z,8Z,11Z,14Z,17Z)); PA(20:4(5E,8Z,12Z,14Z)-OH(11R)/21:0); PA(20:4(5E,8Z,12Z,14Z)-OH(11R)/22:0); PA(20:4(5E,8Z,12Z,14Z)-OH(11R)/22:1(13Z)); PA(20:4(5E,8Z,12Z,14Z)-OH(11R)/22:2(13Z,16Z)); PA(20:4(5E,8Z,12Z,14Z)-OH(11R)/22:4(7Z,10Z,13Z,16Z)); PA(20:4(5E,8Z,12Z,14Z)-OH(11R)/22:5(4Z,7Z,10Z,13Z,16Z)); PA(20:4(5E,8Z,12Z,14Z)-OH(11R)/22:5(7Z,10Z,13Z,16Z,19Z)); PA(20:4(5E,8Z,12Z,14Z)-OH(11R)/22:6(4Z,7Z,10Z,13Z,16Z,19Z)); PA(20:4(5E,8Z,12Z,14Z)-OH(11R)/24:0); PA(20:4(5E,8Z,12Z,14Z)-OH(11R)/24:1(15Z)); PA(20:4(5E,8Z,12Z,14Z)-OH(11R)/2:0); PA(20:4(5E,8Z,12Z,14Z)-OH(11R)/8:0); PA(20:4(5E,8Z,12Z,14Z)-OH(11R)/a-13:0); PA(20:4(5E,8Z,12Z,14Z)-OH(11R)/a-15:0); PA(20:4(5E,8Z,12Z,14Z)-OH(11R)/a-17:0); PA(20:4(5E,8Z,12Z,14Z)-OH(11R)/a-21:0); PA(20:4(5E,8Z,12Z,14Z)-OH(11R)/a-25:0); PA(20:4(5E,8Z,12Z,14Z)-OH(11R)/i-12:0); PA(20:4(5E,8Z,12Z,14Z)-OH(11R)/i-13:0); PA(20:4(5E,8Z,12Z,14Z)-OH(11R)/i-14:0); PA(20:4(5E,8Z,12Z,14Z)-OH(11R)/i-15:0); PA(20:4(5E,8Z,12Z,14Z)-OH(11R)/i-16:0); PA(20:4(5E,8Z,12Z,14Z)-OH(11R)/i-17:0); PA(20:4(5E,8Z,12Z,14Z)-OH(11R)/i-18:0); PA(20:4(5E,8Z,12Z,14Z)-OH(11R)/i-19:0); PA(20:4(5E,8Z,12Z,14Z)-OH(11R)/i-20:0); PA(20:4(5E,8Z,12Z,14Z)-OH(11R)/i-21:0)